Pathway: Microbial metabolism in diverse environments - Erigeron canadensis (horseweed) (part 2 of 2)
KEGG pathway ecad01120
Organism: Erigeron canadensis (horseweed) (Eukaryotes > Plants > Eudicots > Daisy family)
Genes are placed on KEGG's reference pathway by orthology. The organism may not use every step.

Further reactions
* L-Glutamate <=> 4-Aminobutanoate. L-Glutamate <=> 4-Aminobutanoate + CO2 (R00261, EC 4.1.1.15). Catalysed by glutamate decarboxylase: 122603422, 122605190.
* 4-Aminobutanoate <=> Succinate semialdehyde. 4-Aminobutanoate + Pyruvate <=> Succinate semialdehyde + L-Alanine (R10178, EC 2.6.1.96). Catalysed by 4-aminobutyrate---pyruvate transaminase: 122600774, 122603134.
* L-Glutamate <=> L-Glutamyl-tRNA(Glu). tRNA(Glu) + L-Glutamate + ATP <=> L-Glutamyl-tRNA(Glu) + Diphosphate + AMP (R05578, EC 6.1.1.17). Catalysed by glutamyl-tRNA synthetase: 122581315, 122584710.
* L-Glutamyl-tRNA(Glu) <=> (S)-4-Amino-5-oxopentanoate. L-Glutamyl-tRNA(Glu) + NADPH + H+ <=> (S)-4-Amino-5-oxopentanoate + tRNA(Glu) + NADP+ (R04109, EC 1.2.1.70). Catalysed by glutamyl-tRNA reductase: 122601928, 122611084.
* (S)-4-Amino-5-oxopentanoate <=> 5-Aminolevulinate. 5-Aminolevulinate <=> (S)-4-Amino-5-oxopentanoate (R02272, EC 5.4.3.8). Catalysed by glutamate-1-semialdehyde 2,1-aminomutase: 122606918.
* 5-Aminolevulinate <=> Porphobilinogen. 2 5-Aminolevulinate <=> Porphobilinogen + 2 H2O (R00036, EC 4.2.1.24). Catalysed by porphobilinogen synthase: 122579274.
* Porphobilinogen <=> Hydroxymethylbilane. 4 Porphobilinogen + H2O <=> Hydroxymethylbilane + 4 Ammonia (R00084, EC 2.5.1.61). Catalysed by hydroxymethylbilane synthase: 122582447.
* Hydroxymethylbilane <=> Uroporphyrinogen III. Hydroxymethylbilane <=> Uroporphyrinogen III + H2O (R03165, EC 4.2.1.75). Catalysed by uroporphyrinogen-III synthase: 122589860, 122608906.
* Uroporphyrinogen III <=> Precorrin 2. 2 S-Adenosyl-L-methionine + Uroporphyrinogen III <=> 2 S-Adenosyl-L-homocysteine + Precorrin 2 (R03194, EC 2.1.1.107). Catalysed by uroporphyrin-III C-methyltransferase: 122596021.
* Isocitrate <=> Glyoxylate. Isocitrate <=> Succinate + Glyoxylate (R00479, EC 4.1.3.1). Catalysed by isocitrate/methylisocitrate lyase: 122584839.
* Isocitrate <=> 2-Oxoglutarate. Isocitrate + NAD+ <=> 2-Oxoglutarate + CO2 + NADH + H+ (R00709, EC 1.1.1.41). Catalysed by isocitrate dehydrogenase (NAD+): 122581052, 122583092, 122602775.
* 3-Phospho-D-glycerate <=> 3-Phosphonooxypyruvate. 3-Phospho-D-glycerate + NAD+ <=> 3-Phosphonooxypyruvate + NADH + H+ (R01513, EC 1.1.1.95). Catalysed by D-3-phosphoglycerate dehydrogenase / 2-oxoglutarate reductase: 122592994, 122595435.
* D-Glyceraldehyde 3-phosphate <=> 3-Phospho-D-glycerate. D-Glyceraldehyde 3-phosphate + NADP+ + H2O <=> 3-Phospho-D-glycerate + NADPH + H+ (R01058, EC 1.2.1.9). Catalysed by glyceraldehyde-3-phosphate dehydrogenase (NADP+): 122599003, 122599992.
* D-Fructose 6-phosphate <=> D-Fructose 1,6-bisphosphate. Diphosphate + D-Fructose 6-phosphate <=> Orthophosphate + D-Fructose 1,6-bisphosphate (R00764, EC 2.7.1.90). Catalysed by diphosphate-dependent phosphofructokinase: 122589885, 122595507, 122601511, 122605080.
* D-Ribose 5-phosphate <=> 5-Phospho-alpha-D-ribose 1-diphosphate. ATP + D-Ribose 5-phosphate <=> AMP + 5-Phospho-alpha-D-ribose 1-diphosphate (R01049, EC 2.7.6.1). Catalysed by ribose-phosphate pyrophosphokinase: 122578051, 122593926, 122611353.
* Delta1-Piperideine-2-carboxylate <=> L-Pipecolate. L-Pipecolate + NAD+ <=> Delta1-Piperideine-2-carboxylate + NADH + H+ (R02201, EC 1.5.1.1). Catalysed by 1-piperideine-2-carboxylate/1-pyrroline-2-carboxylate reductase [NAD(P)H]: 122603994.
* L-Pipecolate <=> (S)-2,3,4,5-Tetrahydropyridine-2-carboxylate. L-Pipecolate + Oxygen <=> (S)-2,3,4,5-Tetrahydropyridine-2-carboxylate + Hydrogen peroxide (R02204, EC 1.5.3.7). Catalysed by sarcosine oxidase / L-pipecolate oxidase: 122607503.
* L-2-Aminoadipate 6-semialdehyde <=> L-2-Aminoadipate. L-2-Aminoadipate 6-semialdehyde + NAD+ + H2O <=> L-2-Aminoadipate + NADH + H+ (R03102, EC 1.2.1.31). Catalysed by aldehyde dehydrogenase family 7 member A1: 122595135.
* L-2-Aminoadipate 6-semialdehyde <=> L-2-Aminoadipate. L-2-Aminoadipate 6-semialdehyde + NADP+ + H2O <=> L-2-Aminoadipate + NADPH + H+ (R03103, EC 1.2.1.31). Catalysed by aldehyde dehydrogenase family 7 member A1: 122595135.
* L-Serine <=> O-Acetyl-L-serine. L-Serine + Acetyl-CoA <=> O-Acetyl-L-serine + CoA (R00586, EC 2.3.1.30). Catalysed by serine O-acetyltransferase: 122578717, 122586832, 122592505, 122596244, 122599732, 122603651.
* Hydrogen sulfide + O-Acetyl-L-serine <=> Acetate + L-Cysteine. O-Acetyl-L-serine + Hydrogen sulfide <=> L-Cysteine + Acetate (R00897, EC 2.5.1.47). Catalysed by cysteine synthase: 122579042, 122586503, 122589714, 122596088, 122598182; L-3-cyanoalanine synthase/ cysteine synthase: 122591207.
* L-Serine <=> 5,10-Methylenetetrahydromethanopterin. L-Serine + 5,6,7,8-Tetrahydromethanopterin <=> 5,10-Methylenetetrahydromethanopterin + Glycine + H2O (R09099, EC 2.1.2.1). Catalysed by glycine hydroxymethyltransferase: 122578199, 122586530, 122591317, 122603112, 122603245, 122611255.
* 2-Phospho-D-glycerate <=> 3-Phospho-D-glycerate (R01518, EC 5.4.2.11, 5.4.2.12). Catalysed by 2,3-bisphosphoglycerate-dependent phosphoglycerate mutase: 122579300, 122589413, 122590150, 122607868; 2,3-bisphosphoglycerate-independent phosphoglycerate mutase: 122581935, 122606875; 2,3-bisphosphoglycerate-dependent phosphoglycerate mutase: 122588738.
* alpha-D-Glucose 6-phosphate <=> beta-D-Fructose 6-phosphate (R02740, EC 5.3.1.9). Catalysed by glucose-6-phosphate isomerase: 122586708, 122586990.
* Homogentisate <=> 4-Maleylacetoacetate. Homogentisate + Oxygen <=> 4-Maleylacetoacetate (R02519, EC 1.13.11.5). Catalysed by homogentisate 1,2-dioxygenase: 122599661.
* 4-Maleylacetoacetate <=> 4-Fumarylacetoacetate (R03181, EC 5.2.1.2). Catalysed by maleylacetoacetate isomerase: 122599726, 122602879, 122603699.
* 3-Fumarylpyruvate <=> Fumarate + Pyruvate. 3-Fumarylpyruvate + H2O <=> Fumarate + Pyruvate (R01085, EC 3.7.1.5). Catalysed by acylpyruvate hydrolase: 122579094.
* Formate <=> CO2. Formate + NAD+ <=> H+ + CO2 + NADH (R00519, EC 1.17.1.9). Catalysed by formate dehydrogenase: 122603095.
* S-(Hydroxymethyl)glutathione <=> S-Formylglutathione. S-(Hydroxymethyl)glutathione + NAD+ <=> S-Formylglutathione + NADH + H+ (R06983, EC 1.1.1.284). Catalysed by S-(hydroxymethyl)glutathione dehydrogenase / alcohol dehydrogenase: 122584942, 122585588, 122591303, 122609832.
* S-Formylglutathione <=> Formate. S-Formylglutathione + H2O <=> Formate + Glutathione (R00527, EC 3.1.2.12). Catalysed by S-formylglutathione hydrolase: 122592660.
* D-Gluconic acid <=> 6-Phospho-D-gluconate. ATP + D-Gluconic acid <=> ADP + 6-Phospho-D-gluconate (R01737, EC 2.7.1.12). Catalysed by gluconokinase: 122593727.
* L-Aspartate 4-semialdehyde <=> (2S,4S)-4-Hydroxy-2,3,4,5-tetrahydrodipicolinate. L-Aspartate 4-semialdehyde + Pyruvate <=> (2S,4S)-4-Hydroxy-2,3,4,5-tetrahydrodipicolinate + H2O (R10147, EC 4.3.3.7). Catalysed by 4-hydroxy-tetrahydrodipicolinate synthase: 122593398, 122595902.
* Xanthine <=> Urate. Xanthine + NAD+ + H2O <=> Urate + NADH + H+ (R02103, EC 1.17.1.4). Catalysed by xanthine dehydrogenase/oxidase: 122602516, 122602642.
* Urate <=> 5-Hydroxyisourate. Urate + Oxygen + H2O <=> 5-Hydroxyisourate + Hydrogen peroxide (R02106, EC 1.7.3.3). Catalysed by urate oxidase: 122603156.
* (S)-Allantoin <=> Allantoate. (S)-Allantoin + H2O <=> Allantoate (R02425, EC 3.5.2.5). Catalysed by allantoinase: 122591273.
* Urea <=> HCO3- + Ammonia. Urea + 2 H2O <=> HCO3- + 2 Ammonia (R13420, EC 3.5.1.5). Catalysed by urease: 122596652.
* Ammonia <=> L-Glutamine. ATP + L-Glutamate + Ammonia <=> ADP + Orthophosphate + L-Glutamine (R00253, EC 6.3.1.2). Catalysed by glutamine synthetase: 122587039, 122595675, 122602545, 122603174, 122610023.
* (S)-Ureidoglycolate <=> Ammonia + CO2. (S)-Ureidoglycolate + H2O <=> Glyoxylate + 2 Ammonia + CO2 (R00469, EC 3.5.1.116). Catalysed by ureidoglycolate amidohydrolase: 122606297.
* Allantoate <=> (S)-Ureidoglycine. Allantoate + H2O <=> (S)-Ureidoglycine + Ammonia + CO2 (R02423, EC 3.5.3.9). Catalysed by allantoate deiminase: 122579607.
* (S)-Ureidoglycine <=> (S)-Ureidoglycolate. (S)-Ureidoglycine + H2O <=> (S)-Ureidoglycolate + Ammonia (R05554, EC 3.5.3.26). Catalysed by (S)-ureidoglycine aminohydrolase: 122598133.
* 1,3,7-Trimethyluric acid <=> 3,6,8-Trimethylallantoin. 1,3,7-Trimethyluric acid + Oxygen + 2 H2O <=> 3,6,8-Trimethylallantoin + CO2 + Hydrogen peroxide (R07981, EC 1.7.3.3). Catalysed by urate oxidase: 122603156.
* Acrylic acid <=> Acrylamide. Acrylic acid + Ammonia <=> Acrylamide + H2O (R05551, EC 3.5.1.4). Catalysed by amidase: 122605635, 122605653, 122611172.
* Sulfate <=> Adenylyl sulfate. ADP + Sulfate <=> Orthophosphate + Adenylyl sulfate (R00530, EC 2.7.7.5). Catalysed by sulfate adenylyltransferase (ADP) / adenylylsulfatase: 122588838.
* 3'-Phosphoadenylyl sulfate <=> Adenylyl sulfate. 3'-Phosphoadenylyl sulfate + H2O <=> Adenylyl sulfate + Orthophosphate (R00508, EC 3.1.3.7). Catalysed by 3'(2'), 5'-bisphosphate nucleotidase: 122592608, 122595564, 122595816; 3'(2'), 5'-bisphosphate nucleotidase / inositol polyphosphate 1-phosphatase: 122589089.
* Sulfite <=> Sulfate. Sulfite + Oxygen + H2O <=> Sulfate + Hydrogen peroxide (R00533, EC 1.8.3.1). Catalysed by sulfite oxidase: 122603392.
* Sulfite <=> Adenylyl sulfate. AMP + Sulfite + Glutathione disulfide <=> Adenylyl sulfate + 2 Glutathione (R05717, EC 1.8.4.9). Catalysed by adenylyl-sulfate reductase (glutathione): 122590947, 122595134.
* O-Succinyl-L-homoserine + Hydrogen sulfide <=> L-Homocysteine + Succinate (R01288, EC 2.5.1.48). Catalysed by cystathionine gamma-synthase: 122586603.
* S-Sulfanylglutathione <=> Sulfite. S-Sulfanylglutathione + Oxygen + H2O <=> Glutathione + Sulfite (R08678, EC 1.13.11.18). Catalysed by sulfur dioxygenase: 122595807.
* Methanethiol <=> Hydrogen sulfide. Methanethiol + Oxygen + H2O <=> Hydrogen sulfide + Formaldehyde + Hydrogen peroxide (R01851, EC 1.8.3.4). Catalysed by methanethiol oxidase: 122605260.
* Thiosulfate <=> Sulfite. Thiosulfate + Cyanide ion <=> Sulfite + Thiocyanate (R01931, EC 2.8.1.1). Catalysed by thiosulfate/3-mercaptopyruvate sulfurtransferase: 122592819.
* D-Glucose 1-phosphate <=> UDP-glucose. UTP + D-Glucose 1-phosphate <=> Diphosphate + UDP-glucose (R00289, EC 2.7.7.64, 2.7.7.9). Catalysed by UTP--glucose-1-phosphate uridylyltransferase: 122592285, 122609978; UDP-sugar pyrophosphorylase: 122603150, 122609402.
* UDP-glucose <=> UDP-glucuronate. UDP-glucose + H2O + 2 NAD+ <=> UDP-glucuronate + 2 NADH + 2 H+ (R00286, EC 1.1.1.22). Catalysed by UDPglucose 6-dehydrogenase: 122578559, 122586899, 122589634, 122603501, 122607535, 122611099.
* O-Phospho-L-serine <=> L-Serine. O-Phospho-L-serine + H2O <=> L-Serine + Orthophosphate (R00582, EC 3.1.3.3). Catalysed by phosphoserine phosphatase: 122589058.
* Ethanol <=> Acetaldehyde. Ethanol + NADP+ <=> Acetaldehyde + NADPH + H+ (R00746, EC 1.1.1.2). Catalysed by alcohol dehydrogenase (NADP+): 122579202, 122582724, 122592456, 122595543.
* Ethanol <=> Acetaldehyde. Ethanol + NAD+ <=> Acetaldehyde + NADH + H+ (R00754, EC 1.1.1.1). Catalysed by alcohol dehydrogenase: 122578686, 122602770, 122610686; S-(hydroxymethyl)glutathione dehydrogenase / alcohol dehydrogenase: 122584942, 122585588, 122591303, 122609832; alcohol dehydrogenase class-P: 122578686, 122602770, 122610686, 122578526, 122578527, 122578529, 122578530, 122578531.
* D-Fructose 1-phosphate <=> Glycerone phosphate. D-Fructose 1-phosphate <=> Glycerone phosphate + D-Glyceraldehyde (R02568, EC 4.1.2.13). Catalysed by fructose-bisphosphate aldolase, class I: 122578126, 122581093, 122591044, 122595520, 122603798, 122604060.
* alpha-D-Glucose <=> beta-D-Glucose (R01602, EC 5.1.3.3). Catalysed by aldose 1-epimerase: 122586930, 122588283, 122603310.
* beta-D-Glucose <=> beta-D-Glucose 6-phosphate. ATP + beta-D-Glucose <=> ADP + beta-D-Glucose 6-phosphate (R01600, EC 2.7.1.1). Catalysed by hexokinase: 122580277, 122585352, 122595225, 122603147, 122607302.
* alpha-D-Glucose <=> alpha-D-Glucose 6-phosphate. ATP + alpha-D-Glucose <=> ADP + alpha-D-Glucose 6-phosphate (R01786, EC 2.7.1.1). Catalysed by hexokinase: 122580277, 122585352, 122595225, 122603147, 122607302.
* D-Glucose 1-phosphate <=> alpha-D-Glucose 6-phosphate (R00959, EC 5.4.2.2). Catalysed by phosphoglucomutase: 122586521, 122596646.
* Benzoyl phosphate <=> Benzoate. Benzoyl phosphate + H2O <=> Benzoate + Orthophosphate (R01421, EC 3.6.1.7). Catalysed by acylphosphatase: 122584679.
* D-Glucuronate <=> D-Glucuronate 1-phosphate. ATP + D-Glucuronate <=> ADP + D-Glucuronate 1-phosphate (R01476, EC 2.7.1.43). Catalysed by glucuronokinase: 122578321.
* D-Glucuronate 1-phosphate <=> UDP-glucuronate. UTP + D-Glucuronate 1-phosphate <=> Diphosphate + UDP-glucuronate (R01381, EC 2.7.7.64). Catalysed by UDP-sugar pyrophosphorylase: 122603150, 122609402.
* Pyridoxine <=> Pyridoxal. Pyridoxine + NADP+ <=> Pyridoxal + NADPH + H+ (R01708, EC 1.1.1.65). Catalysed by pyridoxine 4-dehydrogenase: 122603240.
* Pyridoxamine <=> Pyridoxal. Pyridoxamine + H2O + Oxygen <=> Pyridoxal + Ammonia + Hydrogen peroxide (R01710, EC 1.4.3.5). Catalysed by pyridoxamine 5'-phosphate oxidase: 122596146; pyridoxal 5'-phosphate synthase / NAD(P)H-hydrate epimerase: 122607203.
* Pyridoxine <=> Pyridoxal. Pyridoxine + Oxygen <=> Pyridoxal + Hydrogen peroxide (R01711, EC 1.4.3.5). Catalysed by pyridoxamine 5'-phosphate oxidase: 122596146; pyridoxal 5'-phosphate synthase / NAD(P)H-hydrate epimerase: 122607203.
* L-Homoserine <=> O-Phospho-L-homoserine. ATP + L-Homoserine <=> ADP + O-Phospho-L-homoserine (R01771, EC 2.7.1.39). Catalysed by homoserine kinase: 122593042, 122608854.
* O-Phospho-L-homoserine <=> L-Threonine. O-Phospho-L-homoserine + H2O <=> L-Threonine + Orthophosphate (R01466, EC 4.2.3.1). Catalysed by threonine synthase: 122611280.
* L-Threonine <=> Glycine. L-Threonine <=> Glycine + Acetaldehyde (R00751, EC 4.1.2.48). Catalysed by threonine aldolase: 122603234.
* L-Homoserine <=> L-Aspartate 4-semialdehyde. L-Homoserine + NAD+ <=> L-Aspartate 4-semialdehyde + NADH + H+ (R01773, EC 1.1.1.3). Catalysed by bifunctional aspartokinase / homoserine dehydrogenase 1: 122586829.
* L-Homoserine <=> L-Aspartate 4-semialdehyde. L-Homoserine + NADP+ <=> L-Aspartate 4-semialdehyde + NADPH + H+ (R01775, EC 1.1.1.3). Catalysed by bifunctional aspartokinase / homoserine dehydrogenase 1: 122586829.
* Pectin <=> Pectate. Pectin + n H2O <=> n Methanol + Pectate (R02362, EC 3.1.1.11). Catalysed by pectinesterase: 122578877, 122580439, 122582188, 122585062, 122585769, 122585809, 122586579, 122587930, 122588050, 122588307, 122588693, 122590675, 122590861, 122591752, 122592128, 122592147, 122593515, 122594251, 122594987, 122595318, 122595604, 122597489, 122598177, 122599183, 122602012, 122603126, 122604887, 122604959, 122604960, 122604962, 122606871, 122606872, 122607942, 122608171, 122609448, 122609465, 122610863, 122610864.
* Pectate <=> Digalacturonate. Pectate + H2O <=> Digalacturonate + Pectate (R02360, EC 3.2.1.15). Catalysed by polygalacturonase: 122582088, 122582089, 122582661, 122583462, 122583463, 122583778, 122585212, 122585590, 122590116, 122592420, 122594247, 122594809, 122594821, 122594830, 122595785, 122595786.
* Digalacturonate <=> D-Galacturonate. Digalacturonate + H2O <=> 2 D-Galacturonate (R07413, EC 3.2.1.67). Catalysed by galacturan 1,4-alpha-galacturonidase: 122590268, 122591908, 122591910, 122594406, 122594601, 122595356, 122600102, 122600420, 122601525.
* Pectate <=> 4-(4-Deoxy-alpha-D-gluc-4-enuronosyl)-D-galacturonate. Pectate <=> 4-(4-Deoxy-alpha-D-gluc-4-enuronosyl)-D-galacturonate + Pectate (R02361, EC 4.2.2.2). Catalysed by pectate lyase: 122579172, 122579173, 122579622, 122580335, 122581216, 122583598, 122583865, 122585132, 122588994, 122590077, 122592377, 122597460, 122598667, 122601232, 122603816, 122603892, 122604090, 122604901, 122605233, 122605767, 122605881, 122607301, 122610834, 122611147, 122611191.
* (S)-Lactate <=> Pyruvate. (S)-Lactate + NAD+ <=> Pyruvate + NADH + H+ (R00703, EC 1.1.1.27). Catalysed by L-lactate dehydrogenase: 122609981.
* 6-Hydroxyhexanoic acid <=> Adipate semialdehyde. 6-Hydroxyhexanoic acid + NADP+ <=> Adipate semialdehyde + NADPH + H+ (R05231, EC 1.1.1.2). Catalysed by alcohol dehydrogenase (NADP+): 122579202, 122582724, 122592456, 122595543.
* LL-2,6-Diaminoheptanedioate <=> meso-2,6-Diaminoheptanedioate (R02735, EC 5.1.1.7). Catalysed by diaminopimelate epimerase: 122603233.
* meso-2,6-Diaminoheptanedioate <=> L-Lysine. meso-2,6-Diaminoheptanedioate <=> L-Lysine + CO2 (R00451, EC 4.1.1.20). Catalysed by diaminopimelate decarboxylase: 122578173, 122592293.
* 3-Hydroxy-3-(4-methylpent-3-en-1-yl)glutaryl-CoA <=> 7-Methyl-3-oxo-6-octenoyl-CoA. 3-Hydroxy-3-(4-methylpent-3-en-1-yl)glutaryl-CoA <=> 7-Methyl-3-oxo-6-octenoyl-CoA + Acetate (R08090, EC 4.1.3.4). Catalysed by hydroxymethylglutaryl-CoA lyase: 122581580, 122600501, 122604993.
* (2E)-5-Methylhexa-2,4-dienoyl-CoA <=> 3-Hydroxy-5-methylhex-4-enoyl-CoA. (2E)-5-Methylhexa-2,4-dienoyl-CoA + H2O <=> 3-Hydroxy-5-methylhex-4-enoyl-CoA (R08093, EC 4.2.1.17). Catalysed by enoyl-CoA hydratase: 122587354.
* O-Phospho-L-serine <=> 3-Phosphonooxypyruvate. O-Phospho-L-serine + 2-Oxoglutarate <=> 3-Phosphonooxypyruvate + L-Glutamate (R04173, EC 2.6.1.52). Catalysed by phosphoserine aminotransferase: 122585623.
* 2,3,4,5-Tetrahydrodipicolinate <=> (2S,4S)-4-Hydroxy-2,3,4,5-tetrahydrodipicolinate. 2,3,4,5-Tetrahydrodipicolinate + NAD+ + H2O <=> (2S,4S)-4-Hydroxy-2,3,4,5-tetrahydrodipicolinate + NADH + H+ (R04198, EC 1.17.1.8). Catalysed by 4-hydroxy-tetrahydrodipicolinate reductase: 122578585.
* 2,3,4,5-Tetrahydrodipicolinate <=> (2S,4S)-4-Hydroxy-2,3,4,5-tetrahydrodipicolinate. 2,3,4,5-Tetrahydrodipicolinate + NADP+ + H2O <=> (2S,4S)-4-Hydroxy-2,3,4,5-tetrahydrodipicolinate + NADPH + H+ (R04199, EC 1.17.1.8). Catalysed by 4-hydroxy-tetrahydrodipicolinate reductase: 122578585.
* Chloroacetaldehyde <=> Chloroacetic acid. Chloroacetaldehyde + NAD+ + H2O <=> Chloroacetic acid + NADH + H+ (R05286, EC 1.2.1.3). Catalysed by aldehyde dehydrogenase (NAD+): 122586897, 122587403, 122603686, 122603800, 122606729, 122608660, 122611263.
* trans-3-Chloro-2-propene-1-ol <=> trans-3-Chloroallyl aldehyde. trans-3-Chloro-2-propene-1-ol + NAD+ <=> trans-3-Chloroallyl aldehyde + NADH + H+ (R05233, EC 1.1.1.1). Catalysed by alcohol dehydrogenase: 122578686, 122602770, 122610686; S-(hydroxymethyl)glutathione dehydrogenase / alcohol dehydrogenase: 122584942, 122585588, 122591303, 122609832.
* trans-3-Chloroallyl aldehyde <=> trans-3-Chloroacrylic acid. trans-3-Chloroallyl aldehyde + H2O <=> trans-3-Chloroacrylic acid + 2 H+ (R05237, EC 1.2.1.3). Catalysed by aldehyde dehydrogenase (NAD+): 122586897, 122587403, 122603686, 122603800, 122606729, 122608660, 122611263.
* cis-3-Chloro-2-propene-1-ol <=> cis-3-Chloroallyl aldehyde. cis-3-Chloro-2-propene-1-ol + NAD+ <=> cis-3-Chloroallyl aldehyde + NADH + H+ (R05234, EC 1.1.1.1). Catalysed by alcohol dehydrogenase: 122578686, 122602770, 122610686; S-(hydroxymethyl)glutathione dehydrogenase / alcohol dehydrogenase: 122584942, 122585588, 122591303, 122609832.
* cis-3-Chloroallyl aldehyde <=> cis-3-Chloroacrylic acid. cis-3-Chloroallyl aldehyde + H2O <=> cis-3-Chloroacrylic acid + 2 H+ (R05238, EC 1.2.1.3). Catalysed by aldehyde dehydrogenase (NAD+): 122586897, 122587403, 122603686, 122603800, 122606729, 122608660, 122611263.
* 1-Hydroxymethylnaphthalene <=> 1-Naphthaldehyde. 1-Hydroxymethylnaphthalene + NAD+ <=> 1-Naphthaldehyde + NADH + H+ (R06917, EC 1.1.1.1). Catalysed by alcohol dehydrogenase: 122578686, 122602770, 122610686; S-(hydroxymethyl)glutathione dehydrogenase / alcohol dehydrogenase: 122584942, 122585588, 122591303, 122609832.
* (2-Naphthyl)methanol <=> 2-Naphthaldehyde. (2-Naphthyl)methanol + NAD+ <=> 2-Naphthaldehyde + NADH + H+ (R06927, EC 1.1.1.1). Catalysed by alcohol dehydrogenase: 122578686, 122602770, 122610686; S-(hydroxymethyl)glutathione dehydrogenase / alcohol dehydrogenase: 122584942, 122585588, 122591303, 122609832.
* 2-Phenylacetamide <=> Phenylacetic acid. 2-Phenylacetamide + H2O <=> Phenylacetic acid + Ammonia (R02540, EC 3.5.1.4). Catalysed by amidase: 122605635, 122605653, 122611172.
* Benzamide <=> Benzoate. Benzamide + H2O <=> Benzoate + Ammonia (R05590, EC 3.5.1.4). Catalysed by amidase: 122605635, 122605653, 122611172.
* (R)-Lactate <=> Methylglyoxal. (R)-Lactate <=> Methylglyoxal + H2O (R09796, EC 4.2.1.130). Catalysed by D-lactate dehydratase: 122586804.

Other genes on the map
* 122578046: probable isoprenylcysteine alpha-carbonyl methylesterase ICMEL2 isoform X1 [K15889; EC 3.1.1.-]
* 122586024: isoprenylcysteine alpha-carbonyl methylesterase ICME-like [K15889; EC 3.1.1.-]

Modules complete in this genome
* Pentose phosphate pathway (Pentose phosphate cycle) (M00004)
* Pentose phosphate pathway, oxidative phase, glucose-6P => ribulose-5P (M00006)
* Pentose phosphate pathway, non-oxidative phase, fructose-6P => ribose-5P (M00007)
* C4-dicarboxylic acid cycle, phosphoenolpyruvate carboxykinase type (M00170)
* C4-dicarboxylic acid cycle, NAD - malic enzyme type (M00171)
* C4-dicarboxylic acid cycle, NADP - malic enzyme type (M00172)
* Assimilatory nitrate reduction, nitrate => ammonia (M00531)
* CAM (Crassulacean acid metabolism), dark (M00168)
* Reductive pentose phosphate cycle (Calvin cycle) (M00165)
* CAM (Crassulacean acid metabolism), light (M00169)
